One subsystem of iGC535_Chlorobenzene (cristalzucsd/Nitrosomonaseuropaea), a genome-scale metabolic model of an organism or community that the file does not name: 5 reactions and 6 genes.
The model file names no subsystems; reactions are grouped by the subsystem or pathway that their identifiers have in BiGG, VMH, KEGG or MetaCyc, so a group may be only a fragment of its pathway.

1. Acetate kinase, EC 2.7.2.1, 2.7.2.15
   Acetate + ATP <=> Acetyl phosphate + ADP  (cytosol)
   Genes: ALW85_RS11140

2. Phosphotransacetylase, EC 2.3.1.8
   Acetyl-CoA + Phosphate <=> Acetyl phosphate + CoA  (cytosol)
   Genes: ALW85_RS01575

3. D-lactate dehydrogenase, EC 1.1.1.28
   D-Lactate + NAD+ <=> H+ + NADH + Pyruvate  (cytosol)
   Genes: ALW85_RS04705 or ALW85_RS05260

4. Acetyl-CoA synthetase, EC 6.2.1.1
   Acetate + ATP + CoA => Acetyl-CoA + AMP + Diphosphate  (cytosol)
   Genes: ALW85_RS12210

5. Alcohol dehydrogenase (ethanol), EC 1.1.1.1, 1.1.1.71
   Ethanol + NAD+ <=> Acetaldehyde + H+ + NADH  (cytosol)
   Genes: ALW85_RS04295

Genes: ALW85_RS11140, ALW85_RS04705, ALW85_RS05260, ALW85_RS01575, ALW85_RS12210, ALW85_RS04295

Subsystem: Pyruvate metabolism